Path2Models BMID000000141613: Polyketide sugar unit biosynthesis
Organism: Thermoanaerobacter wiegelii Rt8.B1
4 reactions and 4 genes.
The model assigns no subsystems; reactions are grouped by the KEGG pathway of their KEGG reaction, so a group may be only a fragment of its pathway. Arrows are two-way because the pipeline did not curate directions.

- H(+) + dTDP-4-dehydro-6-deoxy-L-mannose(2-) + NADPH <-> NADP(+) + dTDP-6-deoxy-beta-L-mannose in the intracellular. dTDP-6-deoxy-L-talose:NADP+ 4-oxidoreductase (EC 1.1.1.133, 1.1.1.134), encoded by Thewi_0788.
- dTDP-4-dehydro-6-deoxy-L-mannose(2-) <-> dTDP-4-dehydro-6-deoxy-alpha-D-glucose in the intracellular. dTDP-4-dehydro-6-deoxy-D-glucose 3,5-epimerase (EC 5.1.3.13), encoded by Thewi_0789.
- H2O + dTDP-4-dehydro-6-deoxy-alpha-D-glucose <-> dTDP-alpha-D-glucose in the intracellular. dTDPglucose 4,6-hydro-lyase (EC 4.2.1.46), encoded by Thewi_0786.
- H(+) + diphosphate(3-) + dTDP-alpha-D-glucose <-> H(+) + dTTP(3-) + alpha-D-glucose 1-phosphate(2-) in the intracellular. dTTP:alpha-D-glucose-1-phosphate thymidylyltransferase (EC 2.7.7.24, 2.7.7.33), encoded by Thewi_0787.

Genes: Thewi_0788, Thewi_0789, Thewi_0786, Thewi_0787